AGORA2 Escherichia coli 88 1467: Vitamin B6 metabolism
Organism: Escherichia coli 88 1467
15 reactions and 21 genes.

1. Erythrose 4-phosphate dehydrogenase (E4PD), EC 1.2.1.72
   D-Erythrose 4-phosphate + H2O + NAD+ <=> 4-Phospho-D-erythronate + 2 H+ + NADH  (cytosol)
   Genes: (BD99_RS13485 or BD99_RS15465) or (WP_000218480.1 or BD99_RS07270)

2. Erythronate 4-phosphate (4per) dehydrogenase (PERD), EC 1.1.1.290
   4-Phospho-D-erythronate + NAD+ <=> H+ + NADH + 2-Oxo-3-hydroxy-4-phosphobutanoate  (cytosol)
   Genes: 1005396.3.3143_3.peg

3. O-Phospho-4-hydroxy-L-threonine:2-oxoglutarate aminotransferase (OHPBAT), EC 2.6.1.52
   L-glutamate + 2-Oxo-3-hydroxy-4-phosphobutanoate <=> 2-Oxoglutarate + O-Phospho-4-hydroxy-L-threonine  (cytosol)
   Genes: 1005396.3.1250.peg

4. 4-Hydroxy-L-threonine synthase (4HTHRS), EC 4.2.3.1
   H2O + O-Phospho-4-hydroxy-L-threonine => 4-Hydroxy-L-threonine + phosphate  (cytosol)
   Genes: BD99_RS23960 or WP_000781063.1

5. NAD-dependent threonine 4-phosphate dehydrogenase (PHTHRDH), EC 1.1.1.262
   NAD+ + O-Phospho-4-hydroxy-L-threonine <=> 2-Amino-3-oxo-4-phosphonooxybutyrate + H+ + NADH  (cytosol)
   Genes: 1005396.3.265_6.peg

6. 4-hydroxythreonine-4-phosphate dehydrogenase (AMOPBHL), EC 1.1.1.262
   2-Amino-3-oxo-4-phosphonooxybutyrate + H+ => 3-Amino-2-oxopropyl phosphate + CO2  (cytosol)
   Genes: BD99_RS23725 or WP_000241259.1

7. pyridoxine 5-phosphate synthase (PDX5PSYN), EC 2.6.99.2
   3-Amino-2-oxopropyl phosphate + 1-deoxy-D-xylulose 5-phosphate => 2 H2O + H+ + Pyridoxine 5-phosphate + phosphate  (cytosol)
   Genes: 1005396.3.3423.peg

8. Pyridoxine 5-Phosphate Oxidase (PDX5PO), EC 1.4.3.5
   O2 + Pyridoxine 5-phosphate => Hydrogen peroxide + Pyridoxal 5-phosphate  (cytosol)
   Genes: 1005396.3.2272.peg

9. Pyridoxal 5-Phosphate Phosphatase (PYDXPP), EC 3.1.3.74
   H2O + Pyridoxal 5-phosphate => phosphate + Pyridoxal  (cytosol)
   Genes: 1005396.3.1050_16.peg

10. Pyridoxal Kinase (PYDXK), EC 2.7.1.35
   ATP + Pyridoxal => ADP + H+ + Pyridoxal 5-phosphate  (cytosol)
   Genes: 1005396.3.2270_11.peg or 1005396.3.3274_11.peg

11. pyridoxine 5-phosphate oxidase (anaerboic (PDX5PO2), EC 1.4.3.5
   NAD+ + Pyridoxine 5-phosphate => H+ + NADH + Pyridoxal 5-phosphate  (cytosol)

12. 4-(phosphonooxy)threonine:NAD oxidoreductase (POTOR)
   NAD+ + O-Phospho-4-hydroxy-L-threonine <=> 3-Amino-2-oxopropyl phosphate + CO2 + NADH  (cytosol)
   Genes: BD99_RS23725 or WP_000241259.1

13. Pyridoxamine Kinase (PYDAMK), EC 2.7.1.35
   ATP + Pyridoxamine => ADP + H+ + Pyridoxamine 5-phosphate  (cytosol)
   Genes: (BD99_RS09600 or BD99_RS14245) or (WP_000241671.1 or BD99_RS23965)

14. Pyridoxamine 5-Phosphate Oxidase (PYAM5POr), EC 1.4.3.5
   H2O + O2 + Pyridoxamine 5-phosphate => Hydrogen peroxide + Ammonium + Pyridoxal 5-phosphate  (cytosol)
   Genes: BD99_RS14235

15. Pyridoxine Kinase (PYDXNK), EC 2.7.1.35
   ATP + Pyridoxine => ADP + H+ + Pyridoxine 5-phosphate  (cytosol)
   Genes: (BD99_RS09600 or BD99_RS14245) or (BD99_RS23965 or WP_000241671.1)

Genes: BD99_RS23960, WP_000781063.1, BD99_RS23725, WP_000241259.1, BD99_RS13485, BD99_RS15465, WP_000218480.1, BD99_RS07270, 1005396.3.1250.peg, 1005396.3.2272.peg, 1005396.3.3423.peg, 1005396.3.3143_3.peg, 1005396.3.265_6.peg, BD99_RS14235, BD99_RS09600, BD99_RS14245, WP_000241671.1, BD99_RS23965, 1005396.3.2270_11.peg, 1005396.3.3274_11.peg, 1005396.3.1050_16.peg